# Arginine and proline metabolism - Undibacterium sp. YM2
KEGG pathway uny00330
Organism: Undibacterium sp. YM2 (Prokaryotes > Bacteria > Betaproteobacteria > Undibacterium)
Genes are placed on KEGG's reference pathway by orthology. The organism may not use every step.
Only part of this genome's gene assignments is listed here.
Class: Metabolism > Amino acid metabolism

Proline biosynthesis, glutamate => proline (module M00015, complete in this genome):
1. L-Glutamate => L-Glutamyl 5-phosphate. ATP + L-Glutamate <=> ADP + L-Glutamyl 5-phosphate (R00239, EC 2.7.2.11). Catalysed by glutamate 5-kinase: proB (UNDYM_0820).
2. L-Glutamyl 5-phosphate => L-Glutamate 5-semialdehyde. L-Glutamate 5-semialdehyde + Orthophosphate + NADP+ <=> L-Glutamyl 5-phosphate + NADPH + H+ (R03313, EC 1.2.1.41). Catalysed by glutamate-5-semialdehyde dehydrogenase: proA (UNDYM_0880).
3. L-Glutamate 5-semialdehyde <=> (S)-1-Pyrroline-5-carboxylate. L-Glutamate 5-semialdehyde <=> (S)-1-Pyrroline-5-carboxylate + H2O (R03314). Non-enzymatic.
4. (S)-1-Pyrroline-5-carboxylate <=> L-Proline. L-Proline + NADP+ <=> (S)-1-Pyrroline-5-carboxylate + NADPH + H+ (R01251, EC 1.5.1.2). Catalysed by pyrroline-5-carboxylate reductase: proC (UNDYM_0905).

Proline degradation, proline => glutamate (module M00970, complete in this genome):
1. L-Proline => (S)-1-Pyrroline-5-carboxylate. L-Proline + Quinone <=> (S)-1-Pyrroline-5-carboxylate + Hydroquinone (R01253, EC 1.5.5.2). Catalysed by RHH-type transcriptional regulator, proline utilization regulon repressor / proline dehydrogenase / delta 1-pyrroline-5-carboxylate dehydrogenase: putA (UNDYM_5548).
2. (S)-1-Pyrroline-5-carboxylate <=> L-Glutamate 5-semialdehyde. L-Glutamate 5-semialdehyde <=> (S)-1-Pyrroline-5-carboxylate + H2O (R03314). Non-enzymatic.
3. L-Glutamate 5-semialdehyde => L-Glutamate. L-Glutamate 5-semialdehyde + NADP+ + H2O <=> L-Glutamate + NADPH + H+ (R13148, EC 1.2.1.88). Catalysed by RHH-type transcriptional regulator, proline utilization regulon repressor / proline dehydrogenase / delta 1-pyrroline-5-carboxylate dehydrogenase: putA.

Further reactions:
L-Arginine => Agmatine. L-Arginine <=> Agmatine + CO2 (R00566, EC 4.1.1.19). Catalysed by arginine decarboxylase: UNDYM_2730.
gamma-L-Glutamylputrescine => gamma-Glutamyl-gamma-aminobutyraldehyde. gamma-L-Glutamylputrescine + H2O + Oxygen <=> gamma-Glutamyl-gamma-aminobutyraldehyde + Ammonia + Hydrogen peroxide (R07415, EC 1.4.3.-). Catalysed by gamma-glutamylputrescine oxidase: UNDYM_1080.
(S)-1-Pyrroline-5-carboxylate <=> L-Proline. L-Proline + NAD+ <=> (S)-1-Pyrroline-5-carboxylate + NADH + H+ (R01248, EC 1.5.1.2). Catalysed by pyrroline-5-carboxylate reductase: proC.
L-Glutamate 5-semialdehyde => L-Glutamate. L-Glutamate 5-semialdehyde + NAD+ + H2O <=> L-Glutamate + NADH + H+ (R00245, EC 1.2.1.88). Catalysed by RHH-type transcriptional regulator, proline utilization regulon repressor / proline dehydrogenase / delta 1-pyrroline-5-carboxylate dehydrogenase: putA.
(S)-1-Pyrroline-5-carboxylate => L-Glutamate. (S)-1-Pyrroline-5-carboxylate + NAD+ + 2 H2O <=> L-Glutamate + NADH + H+ (R00707, EC 1.2.1.88). Catalysed by RHH-type transcriptional regulator, proline utilization regulon repressor / proline dehydrogenase / delta 1-pyrroline-5-carboxylate dehydrogenase: putA.
L-1-Pyrroline-3-hydroxy-5-carboxylate => Hydroxyproline. Hydroxyproline + NAD+ <=> L-1-Pyrroline-3-hydroxy-5-carboxylate + NADH + H+ (R03291, EC 1.5.1.2). Catalysed by pyrroline-5-carboxylate reductase: proC.
L-1-Pyrroline-3-hydroxy-5-carboxylate => Hydroxyproline. Hydroxyproline + NADP+ <=> L-1-Pyrroline-3-hydroxy-5-carboxylate + NADPH + H+ (R03293, EC 1.5.1.2). Catalysed by pyrroline-5-carboxylate reductase: proC.
L-4-Hydroxyglutamate semialdehyde => L-erythro-4-Hydroxyglutamate. L-erythro-4-Hydroxyglutamate + NADH + H+ <=> L-4-Hydroxyglutamate semialdehyde + NAD+ + H2O (R05051, EC 1.2.1.88). Catalysed by RHH-type transcriptional regulator, proline utilization regulon repressor / proline dehydrogenase / delta 1-pyrroline-5-carboxylate dehydrogenase: putA.
L-1-Pyrroline-3-hydroxy-5-carboxylate => L-erythro-4-Hydroxyglutamate. L-1-Pyrroline-3-hydroxy-5-carboxylate + NAD+ + 2 H2O <=> L-erythro-4-Hydroxyglutamate + NADH + H+ (R04444, EC 1.2.1.88). Catalysed by RHH-type transcriptional regulator, proline utilization regulon repressor / proline dehydrogenase / delta 1-pyrroline-5-carboxylate dehydrogenase: putA.
L-1-Pyrroline-3-hydroxy-5-carboxylate => L-erythro-4-Hydroxyglutamate. L-1-Pyrroline-3-hydroxy-5-carboxylate + NADP+ + 2 H2O <=> L-erythro-4-Hydroxyglutamate + NADPH + H+ (R04445, EC 1.2.1.88). Catalysed by RHH-type transcriptional regulator, proline utilization regulon repressor / proline dehydrogenase / delta 1-pyrroline-5-carboxylate dehydrogenase: putA.

Modules complete in this genome:
Proline biosynthesis, glutamate => proline (M00015)
Proline degradation, proline => glutamate (M00970)
